One subsystem of Model Exported from COBRA Toolbox (emilpaulitz/PCM), a genome-scale metabolic model of Arabidopsis thaliana: 22 reactions and 40 genes.

- Nicotinamide adenine dinucleotide phosphate + L-Proline <-> Nicotinamide adenine dinucleotide phosphate - reduced + 2 H+, proton + (S)-1-pyrroline-5-carboxylate in the chloroplast. L-proline:NADP+ 5-oxidoreductase (EC 1.5.1.2), no gene assigned.
- N-(L-Arginino)succinate <-> L-Arginine + 2 H+, proton + Fumarate in the chloroplast. 2-(Nomega-L-arginino)succinate arginine-lyase (fumarate-forming) (EC 4.3.2.1), encoded by LOC113349722.
- H2O, water + L-Arginine <-> L-Ornithine + Urea in the chloroplast. L-arginine amidinohydrolase (EC 3.5.3.1), encoded by ARGAH2 [At4g08870]. Imported from aragem model, gpr from Uniprot
- L-Ornithine + Carbamoyl phosphate <-> Orthophosphate + L-Citrulline in the chloroplast. Carbamoyl-phosphate:L-ornithine carbamoyltransferase (EC 2.1.3.3), no gene assigned.
- Adenosine 5-triphosphate + Aspartate + L-Citrulline -> Diphosphate, Pyrophosphate + Adenosine 5-monophosphate + N-(L-Arginino)succinate in the chloroplast. L-Citrulline:L-aspartate ligase (AMP-forming) (EC 6.3.4.5), encoded by LOC113275050 or LOC113304656 or lcl_NC_039361.1_prot_XP_026380268.1_1134 or lcl_NC_039365.1_prot_XP_026409582.1_1098.
- alpha-Ketoglutarate, 2-Oxoglutarate + L-Ornithine + H+, proton <-> Glutamate + L-glutamic in the chloroplast. L-ornithine:2-oxo-acid aminotransferase (EC 2.6.1.13), encoded by GRMZM2G119583_T02.CDS or GRMZM2G119583_T01.CDS or GRMZM2G005973_T01.CDS. Evidence and GPR from Uniprot or BRENDA
- alpha-Ketoglutarate, 2-Oxoglutarate + L-Alanine <-> Pyruvate + Glutamate in the chloroplast. L-alanine:2-oxoglutarate aminotransferase (EC 2.6.1.2), encoded by lcl_NC_039358.1_prot_XP_026391928.1_1939 or lcl_NC_039363.1_prot_XP_026393471.1_3457 or lcl_NC_039367.1_prot_XP_026422391.1_2557.
- alpha-Ketoglutarate, 2-Oxoglutarate + Aspartate <-> Glutamate + Oxaloacetate in the chloroplast. L-Aspartate:2-oxoglutarate aminotransferase (EC 2.6.1.1), encoded by LOC113282685 or LOC113355938 or lcl_NC_039360.1_prot_XP_026454710.1_1541 or lcl_NC_039360.1_prot_XP_026454711.1_1542 or lcl_NC_039362.1_prot_XP_026387514.1_3215 or lcl_NC_039362.1_prot_XP_026387515.1_3216.
- Glutamate + H+, proton + N-Acetylornithine -> L-Ornithine + N-Acetyl-L-glutamate in the chloroplast. N2-Acetyl-L-ornithine:L-glutamate N-acetyltransferase (EC 2.3.1.35), encoded by LOC113314286.
- Adenosine 5-triphosphate + H+, proton + N-Acetyl-L-glutamate <-> Adenosine 5-diphosphate + N-Acetyl-L-glutamate 5-phosphate in the chloroplast. ATP:N-acetyl-L-glutamate 5-phosphotransferase (EC 2.7.2.8), encoded by LOC113297237.
- Nicotinamide adenine dinucleotide phosphate + Orthophosphate + H+, proton + N-Acetyl-L-glutamate 5-semialdehyde <-> Nicotinamide adenine dinucleotide phosphate - reduced + N-Acetyl-L-glutamate 5-phosphate in the chloroplast. N-acetyl-L-glutamate-5-semialdehyde:NADP+ 5-oxidoreductase (phosphrylating) (EC 1.2.1.38), encoded by LOC113349748.
- [FA0705] CoA 2:0 [Acetyl coenzyme A] + Glutamate + H+, proton <-> Coenzyme A + N-Acetyl-L-glutamate in the chloroplast. acetyl-CoA:L-glutamate N-acetyltransferase (EC 2.3.1.1), encoded by AT2G37500 [At2g37500] or NAGS2 [At4g37670] or NAGS1 [At2g22910].
- alpha-Ketoglutarate, 2-Oxoglutarate + H+, proton + N-Acetylornithine <-> Glutamate + N-Acetyl-L-glutamate 5-semialdehyde in the chloroplast. N2-Acetyl-L-ornithine:2-oxoglutarate aminotransferase (EC 2.6.1.11), encoded by LOC113283107 or LOC113296864 or LOC113306843.
- H2O, water + Nicotinamide adenine dinucleotide phosphate + Glutamate <-> Nicotinamide adenine dinucleotide phosphate - reduced + Ammonia + alpha-Ketoglutarate, 2-Oxoglutarate + H+, proton in the chloroplast. L-glutamate:NADP+ oxidoreductase (deaminating) (EC 1.4.1.13, 1.4.1.3, 1.4.1.4), encoded by P28998. Imported from aragem model, gpr from Uniprot
- H2O, water + Nicotinamide adenine dinucleotide + Glutamate <-> Nicotinamide adenine dinucleotide - reduced + Ammonia + alpha-Ketoglutarate, 2-Oxoglutarate + H+, proton in the chloroplast. L-glutamate:NAD+ oxidoreductase (deaminating) (EC 1.4.1.14, 1.4.1.2, 1.4.1.3), encoded by GLT1 [At5g53460]. Imported from aragem model, gpr from Uniprot
- L-glutamic <-> H2O, water + H+, proton + (S)-1-pyrroline-5-carboxylate in the chloroplast. (spontaneous), no gene assigned.
- H2O, water + Glutamine -> Ammonia + Glutamate in the chloroplast. L-glutamine amidohydrolase (EC 1.4.7.1, 2.6.1.85, 6.3.4.2, 6.3.5.5), encoded by lcl_NC_039360.1_prot_XP_026457841.1_5916 or lcl_NC_039364.1_prot_XP_026403919.1_5080 or lcl_NC_039366.1_prot_XP_026413298.1_3337 or lcl_NC_039368.1_prot_XP_026424622.1_1119.
- H2O, water + 2 Adenosine 5-triphosphate + Glutamine + Bicarbonate -> 2 Adenosine 5-diphosphate + Orthophosphate + Glutamate + 2 H+, proton + Carbamoyl phosphate in the chloroplast. CBP synthase (EC 6.3.5.5), encoded by lcl_NC_039365.1_prot_XP_026409261.1_682 and CARA [At3g27740].
- H2O, water + 2 Adenosine 5-triphosphate + CO2, carbon dioxide + Ammonia -> 2 Adenosine 5-diphosphate + Orthophosphate + 3 H+, proton + Carbamoyl phosphate in the chloroplast. carbon-dioxide:ammonia ligase (ADP-forming,carbamate-phosphorylating) (EC 6.3.4.16), encoded by CARB [At1g29900]. Imported from aragem model, gpr from Uniprot
- H2O, water + Agmatine -> Urea + Putrescine in the chloroplast. agmatine amidinohydrolase (EC 3.5.3.11), encoded by ARGAH2 [At4g08870]. Imported from aragem model, gpr from Uniprot
- H2O, water + N-Acetylornithine -> Acetate + L-Ornithine + H+, proton in the chloroplast. N2-acetyl-L-ornithine amidohydrolase (EC 3.5.1.14, 3.5.1.16), encoded by Potri.001G143200 or Potri.003G091100. Evidence and GPR from Uniprot or BRENDA
- L-Arginine -> CO2, carbon dioxide + Agmatine in the chloroplast. L-arginine carboxy-lyase (agmatine-forming) (EC 4.1.1.19), encoded by ADC2 [At4g34710] or ADC1 [At2g16500]. Imported from aragem model, gpr from Uniprot

Subsystem: Arginine and proline metabolism